Inositol phosphate metabolism in Escherichia coli 97 0259
Subsystem of AGORA2 Escherichia coli 97 0259, a genome-scale metabolic model of Escherichia coli 97 0259, version 2.01. It holds 13 reactions and 11 genes.

1. 1-Phosphatidyl-1D-Myo-Inositol-3, 4-Bisphosphate 4-Phosphohydrolase (HMR_6549), EC 3.1.3.66
   H2O + 1-phosphatidyl-1D-myo-inositol 3,4-bisphosphate(5-) -> 1-phosphatidyl-1D-myo-inositol 3-phosphate(3-) + phosphate  (cytosol)
   Genes: EC990741_RS11585
   Rhea 17196; KEGG R07299

2. Phosphatidylinositol-3, 4, 5-Trisphosphate 3-Phosphatase (HMR_6550), EC 3.1.3.67
   H2O + 1-phosphatidyl-1D-myo-inositol 3,4-bisphosphate(5-) -> 1-phosphatidyl-1D-myo-inositol 4-phosphate(3-) + phosphate  (cytosol)
   Genes: WP_000106825.1

3. ATP:1-phosphatidyl-1D-myo-inositol-4-phosphate 5-phosphotransferase (PMIPPT)
   ATP + 1-phosphatidyl-1D-myo-inositol 4-phosphate(3-) <-> ADP + H+ + phosphatidylinositol 4,5-bisphosphate  (cytosol)
   Genes: WP_000818618.1 or WP_000193393.1

4. Phosphatidylinositol-3,4,5-trisphosphate 3-phosphohydrolase (PITPPH)
   H2O + 1-phosphatidyl-1D-myo-inositol 3,4,5-trisphosphate(7-) <-> phosphatidylinositol 4,5-bisphosphate + phosphate  (cytosol)
   Genes: WP_000949109.1

5. Inositol-1, 3-Bisphosphate 3-Phosphatase (MI13PP), EC 3.1.3.64
   H2O + 1D-myo-Inositol 1,3-bisphosphate -> 1D-myo-inositol 1-phosphate(2-) + phosphate  (cytosol)
   Genes: WP_000106825.1
   MetaNetX MNXR101563

6. Myo-Inositol 1-Phosphatase (MI1PP), EC 3.1.3.25
   H2O + 1D-myo-inositol 1-phosphate(2-) -> myo-inositol + phosphate  (cytosol)
   Genes: EC990741_RS08545
   Rhea 27673; KEGG R01185; MetaNetX MNXR101570

7. Inositol-1, 4, 5-Trisphosphate 3-Kinase (MI145PK)
   ATP + 1D-myo-inositol 1,4,5-trisphosphate(6-) -> ADP + H+ + 1D-myo-inositol 1,3,4,5-tetrakisphosphate(8-)  (cytosol)
   Genes: WP_000570507.1 or EC990741_RS20660
   MetaNetX MNXR101564

8. Inositol-1, 3, 4, 5-Trisphosphate 5-Phosphatase (MI1345PP)
   H2O + 1D-myo-inositol 1,3,4,5-tetrakisphosphate(8-) -> 1D-myo-inositol 1,3,4-trisphosphate(6-) + phosphate  (cytosol)
   Genes: WP_000589441.1
   MetaNetX MNXR100889

9. Inositol-1, 4, 5-Trisphosphate 5-Phosphatase (MI145PP)
   H2O + 1D-myo-inositol 1,4,5-trisphosphate(6-) -> (1R,2R,3R,4R,5R,6S)-2,3,5,6-tetrahydroxy-4-(phosphonatooxy)cyclohexyl phosphate + phosphate  (cytosol)
   Genes: WP_000589441.1
   MetaNetX MNXR101565

10. Inositol-3, 4-Bisphosphate 4-Phosphatase (MI34PP), EC 3.1.3.66
   H2O + 1D-myo-Inositol 3,4-bisphosphate -> 1D-myo-inositol 3-phosphate(2-) + phosphate  (cytosol)
   Genes: EC990741_RS11585
   MetaNetX MNXR100776

11. Myo-Inositol 3-Phosphatase (MI3PP), EC 3.1.3.25
   H2O + 1D-myo-inositol 3-phosphate(2-) -> myo-inositol + phosphate  (cytosol)
   Genes: EC990741_RS08545
   Rhea 30742; KEGG R01187; MetaNetX MNXR101574

12. Myo-Inositol 4-Phosphatase (MI4PP), EC 3.1.3.25
   H2O + 1D-myo-inositol 4-phosphate(2-) -> myo-inositol + phosphate  (cytosol)
   Genes: EC990741_RS08545
   Rhea 30738; KEGG R01186; MetaNetX MNXR101579

13. myo-Inositol-hexakisphosphate 6-phosphohydrolase (MINOHPPH)
   H2O + myo-inositol hexakisphosphate(12-) <-> myo-inositol 1,3,4,5,6-pentakisphosphate(10-) + phosphate  (cytosol)
   Genes: EC990741_RS02035 or WP_001132949.1

Genes: EC990741_RS11585, WP_000106825.1, WP_000589441.1, WP_000570507.1, EC990741_RS20660, EC990741_RS08545, EC990741_RS02035, WP_001132949.1, WP_000949109.1, WP_000818618.1, WP_000193393.1